# phospholipid biosynthesis CL(16:1(9Z)/16:0/16:0/17:0cycw7c) (PW001478)

Organism: Escherichia coli K-12 MG1655
Source: ECMDB

## Proteins
1-acyl-sn-glycerol-3-phosphate acyltransferase (plsC, b3018, P26647); Acyl carrier protein (acpP, b1094, P0A6A8); CDP-diacylglycerol--glycerol-3-phosphate 3-phosphatidyltransferase (pgsA, b1912, P0ABF8); CDP-diacylglycerol--serine O-phosphatidyltransferase (pssA, b2585, P23830); Cardiolipin synthase C (clsC, b1046, P75919); Glycerol-3-phosphate acyltransferase (plsB, b4041, P0A7A7); Glycerol-3-phosphate dehydrogenase [NAD(P)+] (gpsA, b3608, P0A6S7); Phosphatidate cytidylyltransferase (cdsA, b0175, P0ABG1); Phosphatidylglycerophosphatase A (pgpA, b0418, P18200); Phosphatidylglycerophosphatase B (pgpB, b1278, P0A924); Phosphatidylserine decarboxylase proenzyme (psd, b4160, P0A8K1)

## Metabolites
CDP-DG(19:1(9Z)/18:1(9Z)); CL(16:1(9Z)/16:0/16:0/17:0cycw7c); Carbon dioxide; Coenzyme A; Cytidine monophosphate; Cytidine triphosphate; DG(19:1(9Z)/18:1(9Z)/0:0); Dihydroxyacetone phosphate; Ethanolamine; Glycerol 3-phosphate; Hydrogen ion; L-Serine; LPA(18:1(9Z)/0:0); NADP; NADPH; Octadecenoyl-CoA (N-C18:1CoA); PE(16:1(9Z)/17:0); PG(16:0/16:0); PGP(16:0/16:0); PGP(18:1(9Z)/18:1(9Z)); PS(16:1(9Z)/17:0); PS(19:iso/18:1(9Z)); Phosphate; Pyrophosphate; Stearoyl-CoA; Water

## Reactions of these enzymes among the pathway's metabolites
1. Dihydroxyacetone phosphate + Hydrogen Ion + NADPH => NADP + Glycerol 3-phosphate; enzyme: Glycerol-3-phosphate dehydrogenase [NAD(P)+] (gpsA)
2. DG(19:1(9Z)/18:1(9Z)/0:0) + Hydrogen Ion + Cytidine triphosphate => Pyrophosphate + CDP-DG(19:1(9Z)/18:1(9Z)); enzyme: Phosphatidate cytidylyltransferase (cdsA)
3. CDP-DG(19:1(9Z)/18:1(9Z)) + Glycerol 3-phosphate => Hydrogen Ion + Cytidine monophosphate + PGP(18:1(9Z)/18:1(9Z)); enzyme: CDP-diacylglycerol--glycerol-3-phosphate 3-phosphatidyltransferase (pgsA)
4. CDP-DG(19:1(9Z)/18:1(9Z)) + Glycerol 3-phosphate => PGP(16:0/16:0) + Cytidine monophosphate + Hydrogen Ion; enzyme: CDP-diacylglycerol--glycerol-3-phosphate 3-phosphatidyltransferase (pgsA)
5. PGP(16:0/16:0) + Water => PG(16:0/16:0) + Phosphate; enzyme: Phosphatidylglycerophosphatase A (pgpA), Phosphatidylglycerophosphatase B (pgpB)
6. PS(16:1(9Z)/17:0) + Hydrogen Ion => PE(16:1(9Z)/17:0) + Carbon dioxide; enzyme: Phosphatidylserine decarboxylase proenzyme (psd)